One subsystem of SRR9205694.asm1 (Gibbons-Lab/2021_microbiome_course_data), a genome-scale metabolic model of an organism or community that the file does not name: 4 reactions and 3 genes.
The model file names no subsystems; reactions are grouped by the subsystem or pathway that their identifiers have in BiGG, VMH, KEGG or MetaCyc, so a group may be only a fragment of its pathway.

- Geranylgeranyl diphosphate + Isopentenyl diphosphate => All trans Pentaprenyl diphosphate + Diphosphate in the cytosol. Geranylgeranyltranstransferase (EC 2.5.1.81), encoded by k141_26_60 or k141_35_498. Rhea 25694, 25695; KEGG R07475; MetaNetX MNXR100137.
- Isopentenyl diphosphate + All trans Pentaprenyl diphosphate => All trans Hexaprenyl diphosphate + Diphosphate in the cytosol. Trans pentaprenyltranstransferase (EC 2.5.1.-), encoded by k141_26_60. Rhea 22632, 22633; KEGG R05613; MetaNetX MNXR103150.
- 2-C-methyl-D-erythritol 2,4-cyclodiphosphate + Reduced ferredoxin + H+ <=> Oxidized ferredoxin + 1-hydroxy-2-methyl-2-(E)-butenyl 4-diphosphate + H2O in the cytosol. MECDPDH4E, encoded by k141_35_489.
- 2-C-methyl-D-erythritol 2,4-cyclodiphosphate + NADPH => 1-hydroxy-2-methyl-2-(E)-butenyl 4-diphosphate + H2O + NADP+ in the cytosol. 2C-methyl-D-erythritol 2,4 cyclodiphosphate dehydratase, encoded by k141_35_489. MetaNetX MNXR101451.

Subsystem: Terpenoid backbone biosynthesis